Phosphonate and phosphinate metabolism in Azotobacter vinelandii CA
Subsystem of Path2Models BMID000000142427, a genome-scale metabolic model of Azotobacter vinelandii CA. It holds 1 reaction and 1 gene.
The model assigns no subsystems; reactions are grouped by the KEGG pathway of their KEGG reaction, so a group may be only a fragment of its pathway. Arrows are two-way because the pipeline did not curate directions.

1. Phosphonoacetate phosphonohydrolase, EC 3.11.1.2
   H2O + hydrogen phosphonatoacetate(2-) <=> H(+) + acetate + phosphate  (intracellular)
   Genes: AvCA_18100